Lysine biosynthesis in an organism or community that the file does not name
Subsystem of Bordetella_SEED_model (BioSystemsUM/merlinv4_paper), a genome-scale metabolic model of an organism or community that the file does not name. It holds 8 reactions and 5 genes.
The model file names no subsystems; reactions are grouped by the subsystem or pathway that their identifiers have in BiGG, VMH, KEGG or MetaCyc, so a group may be only a fragment of its pathway.

1. L-2-Aminoadipate:2-oxoglutarate aminotransferase (rxn01423_c0), EC 2.6.1.39
   2-Oxoglutarate + L-2-Aminoadipate <-> L-Glutamate + 2-Oxoadipate  (cytosol_0)
   Genes: BP3685

2. rxn03012 (rxn03012_c0), EC 3.5.99.-
   L-2-Amino-6-oxopimelate -> H2O + H+ + tetrahydrodipicolinate  (cytosol_0)
   Genes: unknown gene

3. Succinyl CoA 2 3 4 5 tetrahydropyridine 2 6 dicarboxylate N succinyltransferase (rxn03031_c0), EC 2.3.1.117
   CoA + N-Succinyl-L-2-amino-6-oxopimelate -> H2O + Succinyl-CoA + tetrahydrodipicolinate  (cytosol_0)
   Genes: BP1764 or BP1764

4. N-Succinyl-LL-2,6-diaminoheptanedioate amidohydrolase (rxn01973_c0), EC 3.5.1.18
   H2O + N-Succinyl-L-2,6-diaminopimelate <-> Succinate + LL-2,6-Diaminopimelate  (cytosol_0)
   Genes: BP1763

5. LL-2,6-Diaminoheptanedioate 2-epimerase (rxn01974_c0), EC 5.1.1.7
   LL-2,6-Diaminopimelate <-> meso-2,6-Diaminopimelate  (cytosol_0)
   Genes: BP3074

6. meso 2 6 diaminoheptanedioate carboxy lyase L lysine forming (rxn00313_c0), EC 4.1.1.20
   H+ + meso-2,6-Diaminopimelate <-> CO2 + L-Lysine  (cytosol_0)
   Genes: BP3653

7. UDP N acetylmuramoyl L alanyl D glutamate L meso 2 6 diaminoheptanedioate gamma ligase ADP forming (rxn02011_c0), EC 6.3.2.13
   meso-2,6-Diaminopimelate + UDP-N-acetylmuramoyl-L-alanyl-D-glutamate + ATP -> Phosphate + H+ + ADP + UDP-N-acetylmuramoyl-L-alanyl-D-gamma-glutamyl-meso-2-6-diaminopimelate  (cytosol_0)
   Genes: unknown gene

8. UDP N acetylmuramoyl L alanyl D glutamyl meso 2 6 diaminoheptanedioate D alanyl D alanine ligaseADP forming (rxn03164_c0), EC 6.3.2.10, 6.3.2.15
   Ala-Ala + UDP-N-acetylmuramoyl-L-alanyl-D-gamma-glutamyl-meso-2-6-diaminopimelate + ATP -> UDP-N-acetylmuramoyl-L-alanyl-D-glutamyl-6-carboxy-L-lysyl-D-alanyl- D-alanine + Phosphate + H+ + ADP  (cytosol_0)
   Genes: unknown gene

Genes: BP3074, BP3685, BP3653, BP1764, BP1763